One subsystem of Dickeya_0 (cgj-tang/MAMBO_MCMC_run), a genome-scale metabolic model of Dickeya parazeae Ech586: 9 reactions and 8 genes.
The model file names no subsystems; reactions are grouped by the subsystem or pathway that their identifiers have in BiGG, VMH, KEGG or MetaCyc, so a group may be only a fragment of its pathway.

1. N6-Acetyl-LL-2,6-diaminoheptanedioate amidohydrolase, EC 3.5.1.47
   H2O + N-acetyl-LL-2,6-diaminopimelate ⇌ Acetate + LL-2,6-Diaminopimelate  (cytosol_0)
   Genes: fig|590409.4.peg.2918

2. LL-2,6-Diaminoheptanedioate 2-epimerase, EC 5.1.1.7
   LL-2,6-Diaminopimelate ⇌ meso-2,6-Diaminopimelate  (cytosol_0)
   Genes: fig|590409.4.peg.3911

3. UDP N acetylmuramoyl L alanyl D glutamate L meso 2 6 diaminoheptanedioate gamma ligase ADP forming, EC 6.3.2.13
   ATP + meso-2,6-Diaminopimelate + UDP-N-acetylmuramoyl-L-alanyl-D-glutamate → ADP + Phosphate + H+ + UDP-N-acetylmuramoyl-L-alanyl-D-gamma-glutamyl-meso-2-6-diaminopimelate  (cytosol_0)
   Genes: fig|590409.4.peg.3568

4. UDP N acetylmuramoyl L alanyl D glutamyl meso 2 6 diaminoheptanedioate D alanyl D alanine ligaseADP forming, EC 6.3.2.10, 6.3.2.15
   ATP + Ala-Ala + UDP-N-acetylmuramoyl-L-alanyl-D-gamma-glutamyl-meso-2-6-diaminopimelate → ADP + Phosphate + H+ + UDP-N-acetylmuramoyl-L-alanyl-D-glutamyl-6-carboxy-L-lysyl-D-alanyl- D-alanine  (cytosol_0)
   Genes: unknown gene

5. meso 2 6 diaminoheptanedioate carboxy lyase L lysine forming, EC 4.1.1.20
   H+ + meso-2,6-Diaminopimelate ⇌ CO2 + L-Lysine  (cytosol_0)
   Genes: (fig|590409.4.peg.112) or (fig|590409.4.peg.3438)

6. N-Succinyl-LL-2,6-diaminoheptanedioate amidohydrolase, EC 3.5.1.18
   H2O + N-Succinyl-L-2,6-diaminopimelate ⇌ Succinate + LL-2,6-Diaminopimelate  (cytosol_0)
   Genes: fig|590409.4.peg.1150

7. rxn03012, EC 3.5.99.-
   L-2-Amino-6-oxopimelate → H2O + H+ + tetrahydrodipicolinate  (cytosol_0)
   Genes: unknown gene

8. N Succinyl L 2 6 diaminoheptanedioate 2 oxoglutarate amino transferase, EC 2.6.1.17
   2-Oxoglutarate + N-Succinyl-L-2,6-diaminopimelate ⇌ L-Glutamate + N-Succinyl-L-2-amino-6-oxopimelate  (cytosol_0)
   Genes: fig|590409.4.peg.3802

9. Succinyl CoA 2 3 4 5 tetrahydropyridine 2 6 dicarboxylate N succinyltransferase, EC 2.3.1.117
   CoA + N-Succinyl-L-2-amino-6-oxopimelate → H2O + Succinyl-CoA + tetrahydrodipicolinate  (cytosol_0)
   Genes: (fig|590409.4.peg.950) or (fig|590409.4.peg.950)

Genes: fig|590409.4.peg.3911, fig|590409.4.peg.2918, fig|590409.4.peg.3568, fig|590409.4.peg.112, fig|590409.4.peg.3438, fig|590409.4.peg.3802, fig|590409.4.peg.950, fig|590409.4.peg.1150

Subsystem: Lysine biosynthesis